CMP-3-deoxy-D-manno-octulosonate biosynthesis in Brevundimonas naejangsanensis
Subsystem of Brevundimonas-naejangsanensis (paromita98/RECONSTRUCTION-OF-GENOME-SCALE-METABOLIC-MODEL), a genome-scale metabolic model of Brevundimonas naejangsanensis. It holds 4 reactions and 2 genes.

reaction | equation | compartment | EC | gene rule | PMID
D-arabinose-5-phosphate aldose-ketose-isomerase | D-Arabinose5-phosphate <-> D-Ribulose5-phosphate | cytosol | 5.3.1.13 | - | -
phosphoenolpyruvate:D-arabinose-5-phosphate C-(1-carboxyvinyl)transferase (phosphate-hydrolysing, 2-carboxy-2-oxoethyl-forming) | H2O + Phosphoenolpyruvate + D-Arabinose5-phosphate -> Phosphate + 3-Deoxy-D-manno-octulosonate8-phosphate | cytosol | 2.5.1.55, 4.1.2.16 | NZ_CP032707_1_2828969_2828181 | -
3-Deoxy-D-manno-octulosonate-8-phosphate 8-phosphohydrolase | H2O + 3-Deoxy-D-manno-octulosonate8-phosphate -> Phosphate + KDO | cytosol | 3.1.3.45 | - | -
CTP:3-deoxy-D-manno-octulosonate cytidylyltransferase | CTP + KDO -> PPi + H+ + CMP-KDO | cytosol | 2.7.7.38 | NZ_CP032707_1_778182_777475 | -

Genes: NZ_CP032707_1_2828969_2828181, NZ_CP032707_1_778182_777475